# Cardiolipin Biosynthesis CL(i-13:0/i-21:0/25:0/25:0) (PW508013)

Organism: Homo sapiens
Category: Metabolic

## Summary
Cardiolipin (CL) is an important component of the inner mitochondrial membrane where it constitutes about 20% of the total lipid composition. It is essential for the optimal function of numerous enzymes that are involved in mitochondrial energy metabolism (Wikipedia). Cardiolipin biosynthesis occurs mainly in the mitochondria, but there also exists an alternative synthesis route for CDP-diacylglycerol that takes place in the endoplasmic reticulum. This second route may supplement this pathway. All membrane-localized enzymes are coloured dark green in the image. First, dihydroxyacetone phosphate (or glycerone phosphate) from glycolysis is used by the cytosolic enzyme glycerol-3-phosphate dehydrogenase [NAD(+)] to synthesize sn-glycerol 3-phosphate. Second, the mitochondrial outer membrane enzyme glycerol-3-phosphate acyltransferase esterifies an acyl-group to the sn-1 position of sn-glycerol 3-phosphate to form 1-acyl-sn-glycerol 3-phosphate (lysophosphatidic acid or LPA). Third, the enzyme 1-acyl-sn-glycerol-3-phosphate acyltransferase converts LPA into phosphatidic acid (PA or 1,2-diacyl-sn-glycerol 3-phosphate) by esterifying an acyl-group to the sn-2 position of the glycerol backbone. PA is then transferred to the inner mitochondrial membrane to continue cardiolipin synthesis. Fourth, magnesium-dependent phosphatidate cytidylyltransferase catalyzes the conversion of PA into CDP-diacylglycerol. Fifth, CDP-diacylglycerol--glycerol-3-phosphate 3-phosphatidyltransferase synthesizes phosphatidylglycerophosphate (PGP). Sixth, phosphatidylglycerophosphatase and protein-tyrosine phosphatase dephosphorylates PGP to form phosphatidylglycerol (PG). Last, cardiolipin synthase catalyzes the synthesis of cardiolipin by transferring a phosphatidyl group from a second CDP-diacylglycerol to PG. It requires a divalent metal cation cofactor.

## Reactions among these elements
1. Dihydroxyacetone phosphate + NADH => Glycerol 3-phosphate + NAD; catalysed by Glycerol-3-phosphate dehydrogenase [NAD(+)], cytoplasmic (GPD1)
2. Isotridecanoyl-CoA + Glycerol 3-phosphate => Coenzyme A + LysoPA(i-13:0/0:0); catalysed by Glycerol-3-phosphate acyltransferase (GPAM)
3. LysoPA(i-13:0/0:0) + Isoheneicosanoyl-CoA => PA(i-13:0/i-21:0) + Coenzyme A; catalysed by 1-Acyl-sn-glycerol-3-phosphate acyltransferase epsilon (AGPAT5)
4. Cytidine triphosphate + PA(i-13:0/i-21:0) => Pyrophosphate + CDP-DG(i-13:0/i-21:0); catalysed by Phosphatidate cytidylyltransferase 2 (CDS2)
5. CDP-DG(i-13:0/i-21:0) + Glycerol 3-phosphate => PGP(i-13:0/i-21:0) + Cytidine monophosphate; catalysed by CDP-diacylglycerol--glycerol-3-phosphate 3-phosphatidyltransferase, mitochondrial (PGS1)

## Proteins
Glycerol-3-phosphate dehydrogenase [NAD(+)], cytoplasmic (GPD1, P21695); 1-Acyl-sn-glycerol-3-phosphate acyltransferase epsilon (AGPAT5, Q9NUQ2); Phosphatidate cytidylyltransferase 2 (CDS2, O95674); CDP-diacylglycerol--glycerol-3-phosphate 3-phosphatidyltransferase, mitochondrial (PGS1, Q32NB8); Phosphatidylglycerophosphatase and protein-tyrosine phosphatase 1 (PTPMT1, Q8WUK0); Cardiolipin synthase (CRLS1, Q9UJA2); Glycerol-3-phosphate acyltransferase

## Genes in the diagram
GPAM

## Metabolites
CDP-DG(25:0/25:0); CDP-DG(i-13:0/i-21:0); Coenzyme A; Cytidine monophosphate; Cytidine triphosphate; Dihydroxyacetone phosphate; Glycerol 3-phosphate; Hydrogen Ion; Isoheneicosanoyl-CoA; Isotridecanoyl-CoA; LysoPA(i-13:0/0:0); NAD; NADH; PA(i-13:0/i-21:0); PG(16:0/16:0); PGP(i-13:0/i-21:0); Phosphate; Pyrophosphate; Water

## References
PMID 16678169, PMID 21173190, PMID 22409430, PMID 18238778